Oxidative Phosphorylation in an organism or community that the file does not name
Subsystem of bin36_IDBA_re-assembly_contigs.fa_assembly.RAST.mdl (vicru93/Community-scale-metabolic-modelling-in-AD), a genome-scale metabolic model of an organism or community that the file does not name. It holds 4 reactions and 6 genes.
The model file names no subsystems; reactions are grouped by the subsystem or pathway that their identifiers have in BiGG, VMH, KEGG or MetaCyc, so a group may be only a fragment of its pathway.

1. succinate dehyrdogenase (rxn10126_c0)
   FADH2 + Ubiquinone-8 => FAD + H+ + Ubiquinol-8  (cytosol)
   Genes: bin36_IDBA_re-assembly_contigs.fa_assembly.RAST.CDS.917_mRNA and bin36_IDBA_re-assembly_contigs.fa_assembly.RAST.CDS.917

2. NADH dehydrogenase (menaquinone-8 & 0 protons) (rxn08971_c0), EC 1.6.5.3
   NADH + H+ + Menaquinone 8 => NAD + Menaquinol 8  (cytosol)
   Genes: bin36_IDBA_re-assembly_contigs.fa_assembly.RAST.CDS.866_mRNA and bin36_IDBA_re-assembly_contigs.fa_assembly.RAST.CDS.866

3. quinone reductase (rxn08976_c0), EC 1.6.5.3, 1.6.5.2
   NADH + H+ + 2-Demethylmenaquinone 8 => NAD + 2-Demethylmenaquinol 8  (cytosol)
   Genes: bin36_IDBA_re-assembly_contigs.fa_assembly.RAST.CDS.866_mRNA and bin36_IDBA_re-assembly_contigs.fa_assembly.RAST.CDS.866

4. hydrogenase (ubiquinone-8: 2 protons) (periplasm) (rxn08734_c0), EC 1.18.99.1
   2 H+ [cytosol] + H2 [cytosol] + Ubiquinone-8 [cytosol] => 2 H+ [extracellular space] + Ubiquinol-8 [cytosol]
   Genes: bin36_IDBA_re-assembly_contigs.fa_assembly.RAST.CDS.967_mRNA and bin36_IDBA_re-assembly_contigs.fa_assembly.RAST.CDS.967